Pathway: Aminoacyl-tRNA biosynthesis - Bacillus pumilus MTCC B6033
KEGG pathway bpum00970
Organism: Bacillus pumilus MTCC B6033 (Prokaryotes > Bacteria > Bacilli > Bacillus)
Projected from a reference pathway through KEGG orthologs, so not all of it need apply to this organism.
Only part of this genome's gene assignments is listed here.
Class: Genetic Information Processing > Translation

[Reactions]
- L-Tyrosine => L-Tyrosyl-tRNA(Tyr). ATP + L-Tyrosine + tRNA(Tyr) <=> AMP + Diphosphate + L-Tyrosyl-tRNA(Tyr) (R02918, EC 6.1.1.1). Catalysed by tyrosyl-tRNA synthetase: BW16_14115.
- L-Alanine => L-Alanyl-tRNA. ATP + L-Alanine + tRNA(Ala) <=> AMP + Diphosphate + L-Alanyl-tRNA (R03038, EC 6.1.1.7). Catalysed by alanyl-tRNA synthetase: alaS (BW16_12910).
- L-Arginine => L-Arginyl-tRNA(Arg). ATP + L-Arginine + tRNA(Arg) <=> AMP + Diphosphate + L-Arginyl-tRNA(Arg) (R03646, EC 6.1.1.19). Catalysed by arginyl-tRNA synthetase: argS (BW16_17935).
- L-Asparagine => L-Asparaginyl-tRNA(Asn). ATP + L-Asparagine + tRNA(Asn) <=> AMP + Diphosphate + L-Asparaginyl-tRNA(Asn) (R03648, EC 6.1.1.22). Catalysed by asparaginyl-tRNA synthetase: asnC (BW16_10750).
- L-Asparaginyl-tRNA(Asn) => L-Aspartyl-tRNA(Asn). L-Asparaginyl-tRNA(Asn) + L-Glutamate + Orthophosphate + ADP <=> L-Aspartyl-tRNA(Asn) + L-Glutamine + ATP + H2O (R04212, EC 6.3.5.6). Catalysed by aspartyl-tRNA(Asn)/glutamyl-tRNA(Gln) amidotransferase subunit A: gatA (BW16_03470); aspartyl-tRNA(Asn)/glutamyl-tRNA(Gln) amidotransferase subunit B: BW16_03475; aspartyl-tRNA(Asn)/glutamyl-tRNA(Gln) amidotransferase subunit C: BW16_03465.
- L-Cysteine => L-Cysteinyl-tRNA(Cys). ATP + L-Cysteine + tRNA(Cys) <=> AMP + Diphosphate + L-Cysteinyl-tRNA(Cys) (R03650, EC 6.1.1.16). Catalysed by cysteinyl-tRNA synthetase: BW16_00625.
- L-Glutamate => L-Glutamyl-tRNA(Gln). ATP + L-Glutamate + tRNA(Gln) <=> AMP + Diphosphate + L-Glutamyl-tRNA(Gln) (R03651, EC 6.1.1.24). Catalysed by nondiscriminating glutamyl-tRNA synthetase: BW16_00615.
- Glutaminyl-tRNA => L-Glutamyl-tRNA(Gln). Glutaminyl-tRNA + L-Glutamate + Orthophosphate + ADP <=> L-Glutamyl-tRNA(Gln) + L-Glutamine + ATP + H2O (R03905, EC 6.3.5.7). Catalysed by aspartyl-tRNA(Asn)/glutamyl-tRNA(Gln) amidotransferase subunit A: gatA; aspartyl-tRNA(Asn)/glutamyl-tRNA(Gln) amidotransferase subunit B: BW16_03475; aspartyl-tRNA(Asn)/glutamyl-tRNA(Gln) amidotransferase subunit C: BW16_03465.
- Glycine => Glycyl-tRNA(Gly). ATP + Glycine + tRNA(Gly) <=> AMP + Diphosphate + Glycyl-tRNA(Gly) (R03654, EC 6.1.1.14). Catalysed by glycyl-tRNA synthetase alpha chain: BW16_12225; glycyl-tRNA synthetase beta chain: BW16_12220.
- L-Histidine => L-Histidyl-tRNA(His). ATP + L-Histidine + tRNA(His) <=> AMP + Diphosphate + L-Histidyl-tRNA(His) (R03655, EC 6.1.1.21). Catalysed by histidyl-tRNA synthetase: BW16_12995.
- L-Isoleucine => L-Isoleucyl-tRNA(Ile). ATP + L-Isoleucine + tRNA(Ile) <=> AMP + Diphosphate + L-Isoleucyl-tRNA(Ile) (R03656, EC 6.1.1.5). Catalysed by isoleucyl-tRNA synthetase: ileS (BW16_08065).
- L-Leucine => L-Leucyl-tRNA. ATP + L-Leucine + tRNA(Leu) <=> AMP + Diphosphate + L-Leucyl-tRNA (R03657, EC 6.1.1.4). Catalysed by leucyl-tRNA synthetase: BW16_14390.
- L-Lysine => L-Lysyl-tRNA. ATP + L-Lysine + tRNA(Lys) <=> AMP + Diphosphate + L-Lysyl-tRNA (R03658, EC 6.1.1.6). Catalysed by lysyl-tRNA synthetase, class II: BW16_00490.
- L-Methionine => L-Methionyl-tRNA. ATP + L-Methionine + tRNA(Met) <=> AMP + Diphosphate + L-Methionyl-tRNA (R03659, EC 6.1.1.10). Catalysed by methionyl-tRNA synthetase: BW16_00260.
- L-Methionyl-tRNA + 10-Formyltetrahydrofolate <=> Tetrahydrofolate + N-Formylmethionyl-tRNA (R03940, EC 2.1.2.9). Catalysed by methionyl-tRNA formyltransferase: BW16_08225.
- L-Phenylalanine => L-Phenylalanyl-tRNA(Phe). ATP + L-Phenylalanine + tRNA(Phe) <=> AMP + Diphosphate + L-Phenylalanyl-tRNA(Phe) (R03660, EC 6.1.1.20). Catalysed by phenylalanyl-tRNA synthetase alpha chain: pheS (BW16_13635); phenylalanyl-tRNA synthetase beta chain: BW16_13630.
- L-Proline => L-Prolyl-tRNA(Pro). ATP + L-Proline + tRNA(Pro) <=> AMP + Diphosphate + L-Prolyl-tRNA(Pro) (R03661, EC 6.1.1.15). Catalysed by prolyl-tRNA synthetase: BW16_01310, BW16_08645.
- L-Serine => L-Seryl-tRNA(Ser). ATP + L-Serine + tRNA(Ser) <=> AMP + Diphosphate + L-Seryl-tRNA(Ser) (R03662, EC 6.1.1.11). Catalysed by seryl-tRNA synthetase: BW16_00100.
- L-Threonine => L-Threonyl-tRNA(Thr). ATP + L-Threonine + tRNA(Thr) <=> AMP + Diphosphate + L-Threonyl-tRNA(Thr) (R03663, EC 6.1.1.3). Catalysed by threonyl-tRNA synthetase: BW16_04095, BW16_13705.
- L-Tryptophan => L-Tryptophanyl-tRNA(Trp). ATP + L-Tryptophan + tRNA(Trp) <=> AMP + Diphosphate + L-Tryptophanyl-tRNA(Trp) (R03664, EC 6.1.1.2). Catalysed by tryptophanyl-tRNA synthetase: BW16_06085.
- L-Valine => L-Valyl-tRNA(Val). ATP + L-Valine + tRNA(Val) <=> AMP + Diphosphate + L-Valyl-tRNA(Val) (R03665, EC 6.1.1.9). Catalysed by valyl-tRNA synthetase: valS (BW16_13255).
- L-Aspartate => L-Aspartyl-tRNA(Asp). tRNA(Asp) + L-Aspartate + ATP <=> L-Aspartyl-tRNA(Asp) + Diphosphate + AMP (R05577, EC 6.1.1.12). Catalysed by aspartyl-tRNA synthetase: aspS (BW16_12990).
- L-Glutamate => L-Glutamyl-tRNA(Glu). tRNA(Glu) + L-Glutamate + ATP <=> L-Glutamyl-tRNA(Glu) + Diphosphate + AMP (R05578, EC 6.1.1.24). Catalysed by nondiscriminating glutamyl-tRNA synthetase: BW16_00615.
- L-Serine => L-Seryl-tRNA(Sec). ATP + L-Serine + tRNA(Sec) <=> AMP + Diphosphate + L-Seryl-tRNA(Sec) (R08218, EC 6.1.1.11). Catalysed by seryl-tRNA synthetase: BW16_00100.

[Other genes on the map]
- BW16_03025: tRNA-Asp [K14221]
- BW16_04525: tRNA Cys [K14222]
- BW16_00395: tRNA-Glu [K14224]
- BW16_14695: tRNA-Ile [K14227]
- BW16_04505: tRNA Trp [K14235]
